Valine, leucine, and isoleucine metabolism in an organism or community that the file does not name
Subsystem of BC05_53 (blhansen/GEM_method_review), a genome-scale metabolic model of an organism or community that the file does not name. It holds 10 reactions and 14 genes.
The model file names no subsystems; reactions are grouped by the subsystem or pathway that their identifiers have in BiGG, VMH, KEGG or MetaCyc, so a group may be only a fragment of its pathway.

1. 3-hydroxyacyl-CoA dehydratase (3-hydroxyisobutyryl-CoA) (mitochondria) (ECOAH12m), EC 4.2.1.17
   methacrylyl-CoA + H2O ⇌ 3-hydroxy-2-methylpropanoyl-CoA  (mitochondrion)
   Genes: HGNC:3151 or (HGNC:4801 and HGNC:4803)

2. malonate-semialdehyde dehydrogenase (acetylating), mitochondrial (MMTSADm), EC 1.2.1.18
   2-methyl-3-oxopropanoate + coenzyme A(4-) + NAD(1-) → H+ + (R)-methylmalonyl-CoA(5-) + NADH(2-)  (mitochondrion)

3. methylmalonyl-CoA mutase (MMMm), EC 5.4.99.2
   (R)-methylmalonyl-CoA(5-) ⇌ succinyl-CoA(5-)  (mitochondrion)
   Genes: HGNC:7526

4. 3-oxoacid CoA-transferase (OCOAT1m), EC 2.8.3.5
   acetoacetate + succinyl-CoA(5-) → acetoacetyl-CoA(4-) + succinate(2-)  (mitochondrion)
   Genes: HGNC:18606 or HGNC:8527

5. 2-oxoisovalerate dehydrogenase (acylating; 4-methyl-2-oxopentaoate), mitochondrial (OIVD1m), EC 1.2.1, 1.2.1.25
   4-methyl-2-oxopentanoate + coenzyme A(4-) + NAD(1-) → CO2 + isovaleryl-CoA(4-) + NADH(2-)  (mitochondrion)
   Genes: (HGNC:2698 and HGNC:HGNC:987 and HGNC:986 and HGNC:HGNC:2898) or (HGNC:2698 and HGNC:HGNC:2898 and HGNC:HGNC:987 and HGNC:986)

6. 2-oxoisovalerate dehydrogenase (acylating; 3-methyl-2-oxopentanoate), mitochondrial (OIVD3m), EC 1.2.1, 1.2.1.25
   3-methyl-2-oxovalerate + coenzyme A(4-) + NAD(1-) → 2-methylbutanoyl-CoA(4-) + CO2 + NADH(2-)  (mitochondrion)
   Genes: (HGNC:2698 and HGNC:HGNC:987 and HGNC:986 and HGNC:HGNC:2898) or (HGNC:2698 and HGNC:HGNC:2898 and HGNC:HGNC:987 and HGNC:986)

7. acyl-CoA dehydrogenase (2-methylbutanoyl-CoA), mitochondrial (ACOAD10m), EC 1.3.99.3
   2-methylbutanoyl-CoA(4-) + FAD → 2-methylcrotonoyl-CoA(4-) + FADH2(2-)  (mitochondrion)
   Genes: HGNC:89 or HGNC:91

8. 2-Methylprop-2-enoyl-CoA (2-Methylbut-2-enoyl-CoA), mitochondrial (ECOAH9m), EC 4.2.1.17
   2-methylcrotonoyl-CoA(4-) + H2O ⇌ (2S,3S)-3-hydroxy-2-methylbutanoyl-CoA(4-)  (mitochondrion)
   Genes: HGNC:3151 or (HGNC:4801 and HGNC:4803)

9. (S)-2-methylbutanoyl-CoA:acceptor 2,3-oxidoreductase Valine, leucine and isoleucine degradation EC:1.3.99.12 (r0603)
   2-methylbutanoyl-CoA(4-) + coenzyme Q10 → 2-methylcrotonoyl-CoA(4-) + ubiquinol-10  (mitochondrion)
   Genes: HGNC:91

10. L-threonine deaminase (THRD_L), EC 4.3.1.19
   L-threonine → 2-oxobutanoate + ammonium  (cytoplasm)
   Genes: HGNC:10691 or HGNC:30404